A KEGG organism pathway
Organism: Arthrobacter sp. 24S4-2 (Prokaryotes > Bacteria > Actinomycetota > Arthrobacter)
Genes are placed on KEGG's reference pathway by orthology. The organism may not use every step.
Only part of this genome's gene assignments is listed here.

Reactions:
  2-Bromomaleylacetate => 2-Maleylacetate. 2-Bromomaleylacetate + NADH + H+ <=> 2-Maleylacetate + NAD+ + Bromide (R07781, EC 1.3.1.32). Catalysed by maleylacetate reductase: FCN77_11040.
  2-Fluorobenzoate => 2-Fluorocyclohexadiene-cis,cis-1,2-diol-1-carboxylate. 2-Fluorobenzoate + NADH + H+ + Oxygen <=> 2-Fluorocyclohexadiene-cis,cis-1,2-diol-1-carboxylate + NAD+ (R08100, EC 1.14.12.10). Catalysed by benzoate/toluate 1,2-dioxygenase subunit alpha: benA (FCN77_12615); benzoate/toluate 1,2-dioxygenase subunit beta: benB (FCN77_12610); benzoate/toluate 1,2-dioxygenase reductase component: FCN77_12605.
  2-Fluorobenzoate => 6-Fluorocyclohexadiene-cis,cis-1,2-diol-1-carboxylate. 2-Fluorobenzoate + NADH + H+ + Oxygen <=> 6-Fluorocyclohexadiene-cis,cis-1,2-diol-1-carboxylate + NAD+ (R08101, EC 1.14.12.10). Catalysed by benzoate/toluate 1,2-dioxygenase subunit alpha: benA; benzoate/toluate 1,2-dioxygenase subunit beta: benB; benzoate/toluate 1,2-dioxygenase reductase component: FCN77_12605.
  3-Fluorocatechol => 2-Fluoro-cis,cis-muconate. 3-Fluorocatechol + Oxygen <=> 2-Fluoro-cis,cis-muconate (R08114, EC 1.13.11.1). Catalysed by catechol 1,2-dioxygenase: catA (FCN77_09760), catA (FCN77_12630).
  5-Fluoromuconolactone => 2-Maleylacetate. 5-Fluoromuconolactone + H2O <=> 2-Maleylacetate + Hydrofluoric acid (R08120, EC 3.1.1.45). Catalysed by carboxymethylenebutenolidase: FCN77_03425, FCN77_15405.
  4-Fluorocatechol => 3-Fluoro-cis,cis-muconate. 4-Fluorocatechol + Oxygen <=> 3-Fluoro-cis,cis-muconate (R08115, EC 1.13.11.1). Catalysed by catechol 1,2-dioxygenase: catA.
  4-Fluoromuconolactone => 2-Maleylacetate. 4-Fluoromuconolactone + H2O <=> 2-Maleylacetate + Hydrofluoric acid (R08121, EC 3.1.1.45). Catalysed by carboxymethylenebutenolidase: FCN77_03425, FCN77_15405.
  3-Fluorobenzoate => 3-Fluorocyclohexadiene-cis,cis-1,2-diol-1-carboxylate. 3-Fluorobenzoate + NADH + Oxygen + H+ <=> 3-Fluorocyclohexadiene-cis,cis-1,2-diol-1-carboxylate + NAD+ (R08108, EC 1.14.12.10). Catalysed by benzoate/toluate 1,2-dioxygenase subunit alpha: benA; benzoate/toluate 1,2-dioxygenase subunit beta: benB; benzoate/toluate 1,2-dioxygenase reductase component: FCN77_12605.
  3-Fluorocyclohexadiene-cis,cis-1,2-diol-1-carboxylate => 3-Fluorocatechol. 3-Fluorocyclohexadiene-cis,cis-1,2-diol-1-carboxylate + NAD+ <=> 3-Fluorocatechol + NADH + CO2 + H+ (R08111, EC 1.3.1.25). Catalysed by dihydroxycyclohexadiene carboxylate dehydrogenase: FCN77_12600.
  3-Fluorobenzoate => 5-Fluorocyclohexadiene-cis,cis-1,2-diol-1-carboxylate. 3-Fluorobenzoate + NADH + H+ + Oxygen <=> 5-Fluorocyclohexadiene-cis,cis-1,2-diol-1-carboxylate + NAD+ (R08109, EC 1.14.12.10). Catalysed by benzoate/toluate 1,2-dioxygenase subunit alpha: benA; benzoate/toluate 1,2-dioxygenase subunit beta: benB; benzoate/toluate 1,2-dioxygenase reductase component: FCN77_12605.
  5-Fluorocyclohexadiene-cis,cis-1,2-diol-1-carboxylate => 4-Fluorocatechol. 5-Fluorocyclohexadiene-cis,cis-1,2-diol-1-carboxylate + NAD+ <=> 4-Fluorocatechol + NADH + CO2 + H+ (R08112, EC 1.3.1.25). Catalysed by dihydroxycyclohexadiene carboxylate dehydrogenase: FCN77_12600.
  4-Fluorobenzoate => 4-Fluorocyclohexadiene-cis,cis-1,2-diol-1-carboxylate. 4-Fluorobenzoate + NADH + H+ + Oxygen <=> 4-Fluorocyclohexadiene-cis,cis-1,2-diol-1-carboxylate + NAD+ (R08110, EC 1.14.12.10). Catalysed by benzoate/toluate 1,2-dioxygenase subunit alpha: benA; benzoate/toluate 1,2-dioxygenase subunit beta: benB; benzoate/toluate 1,2-dioxygenase reductase component: FCN77_12605.
  4-Fluorocyclohexadiene-cis,cis-1,2-diol-1-carboxylate => 4-Fluorocatechol. 4-Fluorocyclohexadiene-cis,cis-1,2-diol-1-carboxylate + NAD+ <=> 4-Fluorocatechol + NADH + CO2 + H+ (R08113, EC 1.3.1.25). Catalysed by dihydroxycyclohexadiene carboxylate dehydrogenase: FCN77_12600.

This pathway is Fluorobenzoate degradation - Arthrobacter sp. 24S4-2.
KEGG pathway artz00364
Class: Metabolism > Xenobiotics biodegradation and metabolism
